Glycerolipid metabolism in Gardnerella vaginalis
Subsystem of 2702.495 (emmamglass/bacterialvaginosis_interactions), a genome-scale metabolic model of Gardnerella vaginalis. It holds 5 reactions and 7 genes.
The model file names no subsystems; reactions are grouped by the subsystem or pathway that their identifiers have in BiGG, VMH, KEGG or MetaCyc, so a group may be only a fragment of its pathway.
The model names genes by KEGG entries, such as cdo:CDOO_12615. These are probably homologs, not this organism's own genes.

1. Acyl-Coa:1,2-Diacyl-Sn-Glycerol O-Acyltransferase (rxn06145_c), EC 2.3.1.20
   Triglyceride + CoA ⇌ Acyl-CoA + 1,2-Diacyl-sn-glycerol  (cytosol)
   Genes: cdo:CDOO_12615

2. ATP:1,2-diacylglycerol 3-phosphotransferase (rxn06139_c), EC 2.7.1.107
   1,2-Diacyl-sn-glycerol + ATP ⇌ ADP + H+ + 1,2-diacyl-sn-glycerol 3-phosphate  (cytosol)
   Genes: apr:Apre_0330 or bado:BBMN23_0398

3. UDPglucose:1,2-diacylglycerol 3-D-glucosyltransferase (rxn06219_c), EC 2.4.1.157, 2.4.1.336
   UDP-glucose + 1,2-Diacyl-sn-glycerol ⇌ Glcbeta1->3acyl2Gro + UDP  (cytosol)
   Genes: gvg:HMPREF0421_20434

4. Phosphatidylglycerol:Membrane-Derived-Oligosaccharide-D-Glucose Glycerophosphotransferase (rxn06850_c), EC 2.7.8.20
   Diglucosyl-diacylglycerol + Phosphatidylglycerol ⇌ Glycerophosphoglycoglycerolipid + 1,2-Diacyl-sn-glycerol  (cytosol)
   Genes: ctet:BN906_02139

5. Sn-Glycerol-3-Phosphate Phosphohydrolase (rxn00610_c), EC 3.1.3.21
   Glycerol-3-phosphate + H2O → Glycerol + Phosphate  (cytosol)
   Genes: gva:HMPREF0424_0678 or gom:D7316_01316